Aminobenzoate degradation - Yersinia pseudotuberculosis IP 32953 (serotype I)
KEGG pathway yps00627
Organism: Yersinia pseudotuberculosis IP 32953 (serotype I) (Prokaryotes > Bacteria > Enterobacteria > Yersinia)
Derived from the reference map by orthology, which does not show that the pathway is active here.
Class: Metabolism > Xenobiotics biodegradation and metabolism

[Reactions]
* Benzoyl phosphate => Benzoate. Benzoyl phosphate + H2O <=> Benzoate + Orthophosphate (R01421, EC 3.6.1.7). Catalysed by acylphosphatase: YPTB1464.
* Phenol => 4-Hydroxybenzoate. 4-Hydroxybenzoate <=> Phenol + CO2 (R01238, EC 4.1.1.61). Catalysed by flavin prenyltransferase: ubiX (YPTB2611).
